# Biosynthesis of nucleotide sugars - Neisseria animaloris
KEGG pathway nani01250
Organism: Neisseria animaloris (Prokaryotes > Bacteria > Betaproteobacteria > Neisseria)
Genes are placed on KEGG's reference pathway by orthology. The organism may not use every step.
Class: Pathway map

## UDP-MurNAc biosynthesis, Fru-6P => UDP-MurNAc (module M00995, complete in this genome)
1. D-Fructose 6-phosphate => D-Glucosamine 6-phosphate. L-Glutamine + D-Fructose 6-phosphate <=> L-Glutamate + D-Glucosamine 6-phosphate (R00768, EC 2.6.1.16). Catalysed by glutamine---fructose-6-phosphate transaminase (isomerizing): glmS (NCTC12227_01926).
2. D-Glucosamine 6-phosphate => alpha-D-Glucosamine 1-phosphate. alpha-D-Glucosamine 1-phosphate <=> D-Glucosamine 6-phosphate (R02060, EC 5.4.2.10). Catalysed by phosphoglucosamine mutase: glmM (NCTC12227_01205).
3. alpha-D-Glucosamine 1-phosphate => N-Acetyl-alpha-D-glucosamine 1-phosphate. Acetyl-CoA + alpha-D-Glucosamine 1-phosphate <=> CoA + N-Acetyl-alpha-D-glucosamine 1-phosphate (R05332, EC 2.3.1.157). Catalysed by bifunctional UDP-N-acetylglucosamine pyrophosphorylase / glucosamine-1-phosphate N-acetyltransferase: glmU (NCTC12227_01925).
4. N-Acetyl-alpha-D-glucosamine 1-phosphate => UDP-N-acetyl-alpha-D-glucosamine. UTP + N-Acetyl-alpha-D-glucosamine 1-phosphate <=> Diphosphate + UDP-N-acetyl-alpha-D-glucosamine (R00416, EC 2.7.7.23). Catalysed by bifunctional UDP-N-acetylglucosamine pyrophosphorylase / glucosamine-1-phosphate N-acetyltransferase: glmU.
5. UDP-N-acetyl-alpha-D-glucosamine => UDP-N-acetyl-3-(1-carboxyvinyl)-D-glucosamine. Phosphoenolpyruvate + UDP-N-acetyl-alpha-D-glucosamine <=> UDP-N-acetyl-3-(1-carboxyvinyl)-D-glucosamine + Orthophosphate (R00660, EC 2.5.1.7). Catalysed by UDP-N-acetylglucosamine 1-carboxyvinyltransferase: murA (NCTC12227_01995).
6. UDP-N-acetyl-3-(1-carboxyvinyl)-D-glucosamine => UDP-N-acetylmuramate. UDP-N-acetylmuramate + NAD+ <=> UDP-N-acetyl-3-(1-carboxyvinyl)-D-glucosamine + NADH + H+ (R03191, EC 1.3.1.98). Catalysed by UDP-N-acetylmuramate dehydrogenase: murB (NCTC12227_00973). Alternatively: UDP-N-acetylmuramate + NADP+ <=> UDP-N-acetyl-3-(1-carboxyvinyl)-D-glucosamine + NADPH + H+ (R03192, EC 1.3.1.98). Catalysed by UDP-N-acetylmuramate dehydrogenase: murB.

## ADP-LDmanHep biosynthesis, sedoheptulose-7P => ADP-LDmanHep (module M00064, complete in this genome)
1. Sedoheptulose 7-phosphate <=> D-glycero-beta-D-manno-Heptose 7-phosphate (R05645, EC 5.3.1.28). Catalysed by D-sedoheptulose 7-phosphate isomerase: gmhA (NCTC12227_01476).
2. D-glycero-beta-D-manno-Heptose 7-phosphate => D-glycero-beta-D-manno-Heptose 1,7-bisphosphate. ATP + D-glycero-beta-D-manno-Heptose 7-phosphate <=> ADP + D-glycero-beta-D-manno-Heptose 1,7-bisphosphate (R05646, EC 2.7.1.167). Catalysed by D-glycero-beta-D-manno-heptose-7-phosphate kinase: rfaE (NCTC12227_00228).
3. D-glycero-beta-D-manno-Heptose 1,7-bisphosphate => D-glycero-beta-D-manno-Heptose 1-phosphate. D-glycero-beta-D-manno-Heptose 1,7-bisphosphate + H2O <=> D-glycero-beta-D-manno-Heptose 1-phosphate + Orthophosphate (R05647, EC 3.1.3.82). Catalysed by D-glycero-D-manno-heptose 1,7-bisphosphate phosphatase: gmhB (NCTC12227_01558).
4. D-glycero-beta-D-manno-Heptose 1-phosphate => ADP-D-glycero-beta-D-manno-heptose. ATP + D-glycero-beta-D-manno-Heptose 1-phosphate <=> Diphosphate + ADP-D-glycero-beta-D-manno-heptose (R05644, EC 2.7.7.70). Catalysed by D-glycero-beta-D-manno-heptose 1-phosphate adenylyltransferase: hldE (NCTC12227_00086).
5. ADP-D-glycero-beta-D-manno-heptose <=> ADP-L-glycero-beta-D-manno-heptose (R05176, EC 5.1.3.20). Catalysed by ADP-L-glycero-D-manno-heptose 6-epimerase: hldD (NCTC12227_00229).

## CMP-KDO biosynthesis, ribulose-5P => CMP-KDO (module M00063, complete in this genome)
1. D-Ribulose 5-phosphate => D-Arabinose 5-phosphate. D-Arabinose 5-phosphate <=> D-Ribulose 5-phosphate (R01530, EC 5.3.1.13). Catalysed by arabinose-5-phosphate isomerase: kdsD (NCTC12227_00091).
2. D-Arabinose 5-phosphate => 3-Deoxy-D-manno-octulosonate 8-phosphate. 3-Deoxy-D-manno-octulosonate 8-phosphate + Orthophosphate <=> Phosphoenolpyruvate + D-Arabinose 5-phosphate + H2O (R03254, EC 2.5.1.55). Catalysed by 2-dehydro-3-deoxyphosphooctonate aldolase (KDO 8-P synthase): kdsA (NCTC12227_00816).
3. 3-Deoxy-D-manno-octulosonate 8-phosphate => 3-Deoxy-D-manno-octulosonate. 3-Deoxy-D-manno-octulosonate 8-phosphate + H2O <=> 3-Deoxy-D-manno-octulosonate + Orthophosphate (R03350, EC 3.1.3.45). Catalysed by 3-deoxy-D-manno-octulosonate 8-phosphate phosphatase (KDO 8-P phosphatase): kdsC (NCTC12227_01777).
4. 3-Deoxy-D-manno-octulosonate => CMP-3-deoxy-D-manno-octulosonate. CTP + 3-Deoxy-D-manno-octulosonate <=> Diphosphate + CMP-3-deoxy-D-manno-octulosonate (R03351, EC 2.7.7.38). Catalysed by 3-deoxy-manno-octulosonate cytidylyltransferase (CMP-KDO synthetase): kdsB (NCTC12227_00662).

## dTDP-L-Rha biosynthesis, Glc-1P => dTDP-L-Rha (module M00793, complete in this genome)
1. D-Glucose 1-phosphate => dTDP-glucose. dTTP + D-Glucose 1-phosphate <=> Diphosphate + dTDP-glucose (R02328, EC 2.7.7.24). Catalysed by glucose-1-phosphate thymidylyltransferase: rfbA (NCTC12227_01273).
2. dTDP-glucose => dTDP-4-oxo-6-deoxy-D-glucose. dTDP-glucose <=> dTDP-4-oxo-6-deoxy-D-glucose + H2O (R06513, EC 4.2.1.46). Catalysed by dTDP-glucose 4,6-dehydratase: rffG (NCTC12227_01272).
3. dTDP-4-oxo-6-deoxy-D-glucose <=> dTDP-4-dehydro-beta-L-rhamnose (R06514, EC 5.1.3.13). Catalysed by dTDP-4-dehydrorhamnose 3,5-epimerase: rfbC1 (NCTC12227_01274), rmlC (NCTC12227_01556).
4. dTDP-4-dehydro-beta-L-rhamnose => dTDP-L-rhamnose. dTDP-L-rhamnose + NADP+ <=> dTDP-4-dehydro-beta-L-rhamnose + NADPH + H+ (R02777, EC 1.1.1.133). Catalysed by dTDP-4-dehydrorhamnose reductase: rfbD (NCTC12227_01275).

## UDP-MurNAc biosynthesis, anhMurNAc => UDP-MurNAc (module M00996, complete in this genome)
1. 1,6-Anhydro-N-acetyl-beta-muramate => N-Acetylmuramic acid 6-phosphate. ATP + 1,6-Anhydro-N-acetyl-beta-muramate + H2O <=> ADP + N-Acetylmuramic acid 6-phosphate (R12755, EC 2.7.1.170). Catalysed by anhydro-N-acetylmuramic acid kinase: anmK (NCTC12227_00152).
2. N-Acetylmuramic acid 6-phosphate => N-Acetylmuramate. N-Acetylmuramic acid 6-phosphate + H2O <=> N-Acetylmuramate + Orthophosphate (R11785, EC 3.1.3.105). Catalysed by N-acetyl-D-muramate 6-phosphate phosphatase: gph_2 (NCTC12227_01365).
3. N-Acetylmuramate => N-Acetylmuramic acid alpha-1-phosphate. N-Acetylmuramate + ATP <=> N-Acetylmuramic acid alpha-1-phosphate + ADP (R11024, EC 2.7.1.221). Catalysed by N-acetylmuramate 1-kinase: NCTC12227_00332.
4. N-Acetylmuramic acid alpha-1-phosphate => UDP-N-acetylmuramate. N-Acetylmuramic acid alpha-1-phosphate + UTP <=> UDP-N-acetylmuramate + Diphosphate (R11025, EC 2.7.7.99). Catalysed by N-acetyl-alpha-D-muramate 1-phosphate uridylyltransferase: rmlA2 (NCTC12227_02125).

## UDP-Glc biosynthesis, Glc => UDP-Glc (module M00549, complete in this genome)
1. alpha-D-Glucose => alpha-D-Glucose 6-phosphate. ATP + alpha-D-Glucose <=> ADP + alpha-D-Glucose 6-phosphate (R01786, EC 2.7.1.2). Catalysed by glucokinase: glk (NCTC12227_00443).
2. alpha-D-Glucose 6-phosphate => D-Glucose 1-phosphate. D-Glucose 1-phosphate <=> alpha-D-Glucose 6-phosphate (R00959, EC 5.4.2.2). Catalysed by phosphomannomutase / phosphoglucomutase: algC (NCTC12227_01175).
3. D-Glucose 1-phosphate => UDP-glucose. UTP + D-Glucose 1-phosphate <=> Diphosphate + UDP-glucose (R00289, EC 2.7.7.9). Catalysed by UTP--glucose-1-phosphate uridylyltransferase: gtaB (NCTC12227_00544).

## UDP-ManNAc3NAcA biosynthesis, UDP-GlcNAc => UDP-ManNAc3NAcA (module M01035, partly present)
1. UDP-N-acetyl-alpha-D-glucosamine => UDP-N-acetyl-2-amino-2-deoxy-D-glucuronate. UDP-N-acetyl-alpha-D-glucosamine + 2 NAD+ + H2O <=> UDP-N-acetyl-2-amino-2-deoxy-D-glucuronate + 2 NADH + 2 H+ (R00421, EC 1.1.1.136). Catalysed by UDP-N-acetyl-D-glucosamine dehydrogenase: tuaD (NCTC12227_01670).
2. UDP-N-acetyl-2-amino-2-deoxy-D-glucuronate => UDP-2-acetamido-2-deoxy-alpha-D-ribo-hex-3-uluronate. UDP-N-acetyl-2-amino-2-deoxy-D-glucuronate + NAD+ <=> UDP-2-acetamido-2-deoxy-alpha-D-ribo-hex-3-uluronate + NADH + H+ (R10140, EC 1.1.1.335). Catalysed by UDP-N-acetyl-2-amino-2-deoxyglucuronate dehydrogenase: gfo (NCTC12227_01671).
3. UDP-2-acetamido-2-deoxy-alpha-D-ribo-hex-3-uluronate => UDP-2-acetamido-3-amino-2,3-dideoxy-alpha-D-glucuronate. UDP-2-acetamido-2-deoxy-alpha-D-ribo-hex-3-uluronate + L-Glutamate <=> UDP-2-acetamido-3-amino-2,3-dideoxy-alpha-D-glucuronate + 2-Oxoglutarate (R10141, EC 2.6.1.98). Catalysed by UDP-2-acetamido-2-deoxy-ribo-hexuluronate aminotransferase: pglC_1 (NCTC12227_01674).
4. UDP-2-acetamido-3-amino-2,3-dideoxy-alpha-D-glucuronate => UDP-2,3-diacetamido-2,3-dideoxy-alpha-D-glucuronate. Acetyl-CoA + UDP-2-acetamido-3-amino-2,3-dideoxy-alpha-D-glucuronate <=> CoA + UDP-2,3-diacetamido-2,3-dideoxy-alpha-D-glucuronate (R10100, EC 2.3.1.201). Catalysed by UDP-2-acetamido-3-amino-2,3-dideoxy-glucuronate N-acetyltransferase: dapH (NCTC12227_01673).
5. UDP-2,3-diacetamido-2,3-dideoxy-alpha-D-glucuronate => UDP-2,3-diacetamido-2,3-dideoxy-alpha-D-mannuronate. Reaction R09600. No gene is listed for this step.

## GDP-DDmanHep biosynthesis, sedoheptulose-7P => GDP-DDmanHep (module M01028, partly present)
1. Sedoheptulose 7-phosphate <=> D-glycero-alpha-D-manno-Heptose 7-phosphate (R09769, EC 5.3.1.28). Catalysed by D-sedoheptulose 7-phosphate isomerase: gmhA.
2. D-glycero-alpha-D-manno-Heptose 7-phosphate => D-glycero-alpha-D-manno-Heptose 1,7-bisphosphate. Reaction R09770. No gene is listed for this step.
3. D-glycero-alpha-D-manno-Heptose 1,7-bisphosphate => D-glycero-alpha-D-manno-Heptose 1-phosphate. D-glycero-alpha-D-manno-Heptose 1,7-bisphosphate + H2O <=> D-glycero-alpha-D-manno-Heptose 1-phosphate + Orthophosphate (R09771, EC 3.1.3.83). Catalysed by D-glycero-D-manno-heptose 1,7-bisphosphate phosphatase: gmhB.
4. D-glycero-alpha-D-manno-Heptose 1-phosphate => GDP-D-glycero-alpha-D-manno-heptose. Reaction R09772. No gene is listed for this step.

## Further reactions
* UDP-N-acetyl-alpha-D-glucosamine => UDP-2-acetamido-4-dehydro-2,6-dideoxyglucose. UDP-N-acetyl-alpha-D-glucosamine <=> UDP-2-acetamido-4-dehydro-2,6-dideoxyglucose + H2O (R10266, EC 4.2.1.135). Catalysed by UDP-N-acetylglucosamine 4,6-dehydratase: capD (NCTC12227_01683).
* CDP-4-dehydro-6-deoxy-D-glucose => CDP-4-dehydro-3,6-dideoxy-D-glucose. CDP-4-dehydro-3,6-dideoxy-D-glucose + NAD+ + H2O <=> CDP-4-dehydro-6-deoxy-D-glucose + NADH + H+ (R03391, EC 1.17.1.1). Catalysed by CDP-4-dehydro-6-deoxyglucose reductase, E3: ascD (NCTC12227_00853).
* CDP-4-dehydro-6-deoxy-D-glucose => CDP-4-dehydro-3,6-dideoxy-D-glucose. CDP-4-dehydro-3,6-dideoxy-D-glucose + NADP+ + H2O <=> CDP-4-dehydro-6-deoxy-D-glucose + NADPH + H+ (R03392, EC 1.17.1.1). Catalysed by CDP-4-dehydro-6-deoxyglucose reductase, E3: ascD.
* D-Mannose 6-phosphate <=> D-Mannose 1-phosphate (R01818, EC 5.4.2.8). Catalysed by phosphomannomutase / phosphoglucomutase: algC.
* UDP-glucose => UDP-glucuronate. UDP-glucose + H2O + 2 NAD+ <=> UDP-glucuronate + 2 NADH + 2 H+ (R00286, EC 1.1.1.22). Catalysed by UDPglucose 6-dehydrogenase: ugd (NCTC12227_00037).
* UDP-glucose <=> UDP-alpha-D-galactose (R00291, EC 5.1.3.2). Catalysed by UDP-glucose 4-epimerase: galE (NCTC12227_01550).
* alpha-D-Glucose 6-phosphate <=> D-Fructose 6-phosphate (R13199, EC 5.3.1.9). Catalysed by glucose-6-phosphate isomerase: pgi2 (NCTC12227_00080), pgi1 (NCTC12227_00446).
* N-Acetyl-D-glucosamine => N-Acetyl-alpha-D-glucosamine 1-phosphate. N-Acetyl-D-glucosamine + ATP <=> N-Acetyl-alpha-D-glucosamine 1-phosphate + ADP (R08968, EC 2.7.1.162, 2.7.1.-). Catalysed by N-acetylmuramate 1-kinase: NCTC12227_00332.
* D-Fructose => D-Fructose 6-phosphate. ATP + D-Fructose <=> ADP + D-Fructose 6-phosphate (R00760, EC 2.7.1.4). Catalysed by fructokinase: rbsK_2 (NCTC12227_01427).

## Modules complete in this genome
* CMP-KDO biosynthesis, ribulose-5P => CMP-KDO (M00063)
* ADP-LDmanHep biosynthesis, sedoheptulose-7P => ADP-LDmanHep (M00064)
* UDP-Glc biosynthesis, Glc => UDP-Glc (M00549)
* dTDP-L-Rha biosynthesis, Glc-1P => dTDP-L-Rha (M00793)
* UDP-GlcNAc biosynthesis, prokaryotes, Fru-6P => UDP-GlcNAc (M00909)
* UDP-MurNAc biosynthesis, Fru-6P => UDP-MurNAc (M00995)
* UDP-MurNAc biosynthesis, anhMurNAc => UDP-MurNAc (M00996)
